# Biotin metabolism - Campylobacter jejuni subsp. jejuni 00-2538
KEGG pathway cjeu00780
Organism: Campylobacter jejuni subsp. jejuni 00-2538 (Prokaryotes > Bacteria > Campylobacterota > Campylobacter)
Genes are placed on KEGG's reference pathway by orthology. The organism may not use every step.
Class: Metabolism > Metabolism of cofactors and vitamins

[Pimeloyl-ACP biosynthesis, BioC-BioH pathway, malonyl-ACP => pimeloyl-ACP (module M00572, complete in this genome)]
Step 1: Malonyl-[acyl-carrier protein] => Malonyl-[acp] methyl ester. S-Adenosyl-L-methionine + Malonyl-[acyl-carrier protein] <=> S-Adenosyl-L-homocysteine + Malonyl-[acp] methyl ester (R09543, EC 2.1.1.197). Catalysed by malonyl-CoA O-methyltransferase: N565_00339.
Step 2: Malonyl-[acp] methyl ester => 3-Ketoglutaryl-[acp] methyl ester. Malonyl-[acp] methyl ester + Malonyl-[acyl-carrier protein] <=> 3-Ketoglutaryl-[acp] methyl ester + CO2 + Acyl-carrier protein (R10115, EC 2.3.1.179). Catalysed by 3-oxoacyl-[acyl-carrier-protein] synthase II: N565_00474.
Step 3: 3-Ketoglutaryl-[acp] methyl ester => 3-Hydroxyglutaryl-[acp] methyl ester. 3-Ketoglutaryl-[acp] methyl ester + NADPH + H+ <=> 3-Hydroxyglutaryl-[acp] methyl ester + NADP+ (R10116, EC 1.1.1.100). Catalysed by 3-oxoacyl-[acyl-carrier protein] reductase: N565_00467.
Step 4: 3-Hydroxyglutaryl-[acp] methyl ester => Enoylglutaryl-[acp] methyl ester. 3-Hydroxyglutaryl-[acp] methyl ester <=> Enoylglutaryl-[acp] methyl ester + H2O (R10117, EC 4.2.1.59). Catalysed by 3-hydroxyacyl-[acyl-carrier-protein] dehydratase: N565_00254.
Step 5: Enoylglutaryl-[acp] methyl ester => Glutaryl-[acp] methyl ester. Enoylglutaryl-[acp] methyl ester + NADPH + H+ <=> Glutaryl-[acp] methyl ester + NADP+ (R10118, EC 1.3.1.10). Catalysed by enoyl-[acyl-carrier protein] reductase I: N565_01437.
Step 6: Glutaryl-[acp] methyl ester => 3-Ketopimeloyl-[acp] methyl ester. Glutaryl-[acp] methyl ester + Malonyl-[acyl-carrier protein] <=> 3-Ketopimeloyl-[acp] methyl ester + CO2 + Acyl-carrier protein (R10119, EC 2.3.1.179). Catalysed by 3-oxoacyl-[acyl-carrier-protein] synthase II: N565_00474.
Step 7: 3-Ketopimeloyl-[acp] methyl ester => 3-Hydroxypimeloyl-[acp] methyl ester. 3-Ketopimeloyl-[acp] methyl ester + NADPH + H+ <=> 3-Hydroxypimeloyl-[acp] methyl ester + NADP+ (R10120, EC 1.1.1.100). Catalysed by 3-oxoacyl-[acyl-carrier protein] reductase: N565_00467.
Step 8: 3-Hydroxypimeloyl-[acp] methyl ester => Enoylpimeloyl-[acp] methyl ester. 3-Hydroxypimeloyl-[acp] methyl ester <=> Enoylpimeloyl-[acp] methyl ester + H2O (R10121, EC 4.2.1.59). Catalysed by 3-hydroxyacyl-[acyl-carrier-protein] dehydratase: N565_00254.
Step 9: Enoylpimeloyl-[acp] methyl ester => Pimeloyl-[acyl-carrier protein] methyl ester. Enoylpimeloyl-[acp] methyl ester + NADPH + H+ <=> Pimeloyl-[acyl-carrier protein] methyl ester + NADP+ (R10122, EC 1.3.1.10). Catalysed by enoyl-[acyl-carrier protein] reductase I: N565_01437.
Step 10: Pimeloyl-[acyl-carrier protein] methyl ester => Pimeloyl-[acyl-carrier protein]. Pimeloyl-[acyl-carrier protein] methyl ester + H2O <=> Pimeloyl-[acyl-carrier protein] + Methanol (R09725, EC 3.1.1.85). Catalysed by pimeloyl-[acyl-carrier protein] methyl ester esterase: N565_00340.

[Biotin biosynthesis, pimeloyl-ACP/CoA => biotin (module M00123, complete in this genome)]
Step 1: Pimeloyl-[acyl-carrier protein] => 8-Amino-7-oxononanoate. Pimeloyl-[acyl-carrier protein] + L-Alanine <=> 8-Amino-7-oxononanoate + Acyl-carrier protein + CO2 (R10124, EC 2.3.1.47). Catalysed by 8-amino-7-oxononanoate synthase: N565_00341.
Step 2: New starting compound: Pimeloyl-CoA => 8-Amino-7-oxononanoate. Pimeloyl-CoA + L-Alanine <=> 8-Amino-7-oxononanoate + CoA + CO2 (R03210, EC 2.3.1.47). Catalysed by 8-amino-7-oxononanoate synthase: N565_00341.
Step 3: 8-Amino-7-oxononanoate => 7,8-Diaminononanoate. S-Adenosyl-L-methionine + 8-Amino-7-oxononanoate <=> S-Adenosyl-4-methylthio-2-oxobutanoate + 7,8-Diaminononanoate (R03231, EC 2.6.1.62). Catalysed by adenosylmethionine---8-amino-7-oxononanoate aminotransferase: N565_00342.
Step 4: 7,8-Diaminononanoate => Dethiobiotin. ATP + 7,8-Diaminononanoate + CO2 <=> ADP + Orthophosphate + Dethiobiotin (R03182, EC 6.3.3.3). Catalysed by dethiobiotin synthetase: N565_00343.
Step 5: Dethiobiotin => Biotin. Dethiobiotin + Sulfur donor + 2 S-Adenosyl-L-methionine + 2 e- + 2 H+ <=> Biotin + 2 L-Methionine + 2 5'-Deoxyadenosine (R01078, EC 2.8.1.6). Catalysed by biotin synthase: N565_01712.

[Further reactions]
* 8-Amino-7-(carboxyamino)nonanoate => Dethiobiotin. 8-Amino-7-(carboxyamino)nonanoate + ATP <=> Dethiobiotin + ADP + Orthophosphate (R12934, EC 6.3.3.3). Catalysed by dethiobiotin synthetase: N565_00343.
* Biotin => Biotinyl-5'-AMP. ATP + Biotin <=> Diphosphate + Biotinyl-5'-AMP (R01074, EC 6.3.4.15). Catalysed by BirA family transcriptional regulator, biotin operon repressor / biotin---[acetyl-CoA-carboxylase] ligase: N565_00091.
* Biotinyl-5'-AMP => Holo-[carboxylase]. Biotinyl-5'-AMP + Apo-[carboxylase] <=> AMP + Holo-[carboxylase] (R05145, EC 6.3.4.15). Catalysed by BirA family transcriptional regulator, biotin operon repressor / biotin---[acetyl-CoA-carboxylase] ligase: N565_00091.

[Modules complete in this genome]
* Biotin biosynthesis, pimeloyl-ACP/CoA => biotin (M00123)
* Pimeloyl-ACP biosynthesis, BioC-BioH pathway, malonyl-ACP => pimeloyl-ACP (M00572)
